Transport, Outer Membrane Porin in an organism or community that the file does not name (part 1 of 2)
Subsystem of 118 (SBRG/bigg_models), a genome-scale metabolic model of an organism or community that the file does not name. It holds 271 reactions and 10 genes.

1. (R)-Propane-1,2-diol transport via diffusion (extracellular to periplasm)
   (R)-Propane-1,2-diol [extracellular] ⇌ (R)-Propane-1,2-diol [periplasm]
   Genes: B21_00241 or B21_00940 or B21_01360 or ompC

2. (S)-Propane-1,2-diol transport via diffusion (extracellular to periplasm)
   (S)-Propane-1,2-diol [extracellular] ⇌ (S)-Propane-1,2-diol [periplasm]
   Genes: B21_00241 or B21_00940 or B21_01360 or ompC

3. 23cAMP transport via diffusion (extracellular to periplasm)
   2',3'-Cyclic AMP [extracellular] ⇌ 2',3'-Cyclic AMP [periplasm]
   Genes: B21_00241 or B21_00940 or B21_01360 or ompC

4. 23cCMP transport via diffusion (extracellular to periplasm)
   2',3'-Cyclic CMP [extracellular] ⇌ 2',3'-Cyclic CMP [periplasm]
   Genes: B21_00241 or B21_00940 or B21_01360 or ompC

5. 23cGMP transport via diffusion (extracellular to periplasm)
   2',3'-Cyclic GMP [extracellular] ⇌ 2',3'-Cyclic GMP [periplasm]
   Genes: B21_00241 or B21_00940 or B21_01360 or ompC

6. 23cUMP transport via diffusion (extracellular to periplasm)
   2',3'-Cyclic UMP [extracellular] ⇌ 2',3'-Cyclic UMP [periplasm]
   Genes: B21_00241 or B21_00940 or B21_01360 or ompC

7. 2,3-diaminopropionate transport via diffusion
   2,3-diaminopropionate [extracellular] ⇌ 2,3-diaminopropionate [periplasm]
   Genes: B21_00241 or B21_00940 or B21_01360 or ompC

8. Meso-2,6-Diaminoheptanedioate transport via diffusion (extracellular to periplasm)
   meso-2,6-Diaminoheptanedioate [extracellular] ⇌ meso-2,6-Diaminoheptanedioate [periplasm]
   Genes: B21_00241 or B21_00940 or B21_01360 or ompC

9. Dihydroxyphenylacetaldehyde transport via diffusion (extracellular to periplasm)
   3,4-Dihydroxyphenylacetaldehyde [extracellular] ⇌ 3,4-Dihydroxyphenylacetaldehyde [periplasm]
   Genes: B21_00241 or B21_00940 or B21_01360 or ompC

10. 3AMP transport via diffusion (extracellular to periplasm)
   3'-AMP [extracellular] ⇌ 3'-AMP [periplasm]
   Genes: B21_00241 or B21_00940 or B21_01360 or ompC

11. 3CMP transport via diffusion (extracellular to periplasm)
   3'-cmp [extracellular] ⇌ 3'-cmp [periplasm]
   Genes: B21_00241 or B21_00940 or B21_01360 or ompC

12. 3GMP transport via diffusion (extracellular to periplasm)
   3'-GMP [extracellular] ⇌ 3'-GMP [periplasm]
   Genes: B21_00940 or B21_01360 or ompC or B21_00241

13. 3-hydroxypropionate transport via diffusion (extracellular to periplasm)
   3-Hydroxypropanoate [extracellular] ⇌ 3-Hydroxypropanoate [periplasm]
   Genes: B21_01360 or B21_00940 or ompC or B21_00241

14. LalaDgluMdap (tripeptide) transport via diffusion (extracellular to periplasm)
   L-alanine-D-glutamate-meso-2,6-diaminoheptanedioate [extracellular] ⇌ L-alanine-D-glutamate-meso-2,6-diaminoheptanedioate [periplasm]
   Genes: B21_00241 or B21_00940 or B21_01360 or ompC

15. 3UMP transport via diffusion (extracellular to periplasm)
   3'-UMP [extracellular] ⇌ 3'-UMP [periplasm]
   Genes: B21_00241 or B21_00940 or B21_01360 or ompC

16. 4-hydroxyphenylacetaldehyde transport via diffusion (extracellular to periplasm)
   4-Hydroxyphenylacetaldehyde [extracellular] ⇌ 4-Hydroxyphenylacetaldehyde [periplasm]
   Genes: B21_00241 or B21_00940 or B21_01360 or ompC

17. LalaDgluMdapDala (pentapeptide) transport via diffusion (extracellular to periplasm)
   L-alanine-D-glutamate-meso-2,6-diaminoheptanedioate-D-alanine [extracellular] ⇌ L-alanine-D-glutamate-meso-2,6-diaminoheptanedioate-D-alanine [periplasm]
   Genes: B21_00241 or B21_00940 or B21_01360 or ompC

18. 5-Dehydro-D-gluconate transport via diffusion (extracellular to periplasm)
   5-Dehydro-D-gluconate [extracellular] ⇌ 5-Dehydro-D-gluconate [periplasm]
   Genes: B21_00241 or B21_00940 or ompC or B21_01360

19. 5-Methylthio-D-ribose transport via proton diffusion (extracellular to periplasm)
   5-Methylthio-D-ribose [extracellular] ⇌ 5-Methylthio-D-ribose [periplasm]
   Genes: B21_01360 or B21_00940 or ompC or B21_00241

20. 4-aminobutyrate transport via diffusion (extracellular to periplasm)
   4-Aminobutanoate [extracellular] ⇌ 4-Aminobutanoate [periplasm]
   Genes: B21_00241 or B21_00940 or B21_01360 or ompC

21. Acetoacetate transport via diffusion (extracellular to periplasm)
   Acetoacetate [extracellular] ⇌ Acetoacetate [periplasm]
   Genes: B21_00241 or B21_00940 or B21_01360 or ompC

22. Acetaldehyde transport via diffusion (extracellular to periplasm)
   Acetaldehyde [extracellular] ⇌ Acetaldehyde [periplasm]
   Genes: B21_00241 or B21_00940 or B21_01360 or ompC

23. N-acetyl-D-galactosamine 1-phosphate transport via diffusion (extracellular to periplasm)
   N-Acetyl-D-galactosamine 1-phosphate [extracellular] ⇌ N-Acetyl-D-galactosamine 1-phosphate [periplasm]
   Genes: B21_00241 or B21_00940 or B21_01360 or ompC

24. N-acetyl-D-galactosamine transport via diffusion (extracellular to periplasm)
   N-Acetyl-D-galactosamine [extracellular] ⇌ N-Acetyl-D-galactosamine [periplasm]
   Genes: B21_00241 or B21_00940 or B21_01360 or ompC

25. N-acetyl-D-glucosamine 1-phosphate transport via diffusion (extracellular to periplasm)
   N-Acetyl-D-glucosamine 1-phosphate [extracellular] ⇌ N-Acetyl-D-glucosamine 1-phosphate [periplasm]
   Genes: B21_00241 or B21_00940 or B21_01360 or ompC

26. N-Acetyl-D-glucosamine transport via diffusion (extracellular to periplasm)
   N-Acetyl-D-glucosamine [extracellular] ⇌ N-Acetyl-D-glucosamine [periplasm]
   Genes: B21_00241 or B21_00940 or B21_01360 or ompC

27. N-acetyl-D-mannosamine transport via diffusion (extracellular to periplasm)
   N-Acetyl-D-mannosamine [extracellular] ⇌ N-Acetyl-D-mannosamine [periplasm]
   Genes: B21_00241 or B21_00940 or B21_01360 or ompC

28. N-acetylmuramate transport via diffusion (extracellular to periplasm)
   N-Acetylmuramate [extracellular] → N-Acetylmuramate [periplasm]
   Genes: B21_00241 or B21_00940 or B21_01360 or ompC

29. O-Acetyl-L-serine transport via diffusion (extracellular to periplasm)
   O-Acetyl-L-serine [extracellular] ⇌ O-Acetyl-L-serine [periplasm]
   Genes: B21_01360 or ompC or B21_00241 or B21_00940

30. Acetate transport via diffusion (extracellular to periplasm)
   Acetate [extracellular] ⇌ Acetate [periplasm]
   Genes: B21_00241 or B21_00940 or B21_01360 or ompC

31. Adenine transport via diffusion (extracellular to periplasm)
   Adenine [extracellular] ⇌ Adenine [periplasm]
   Genes: B21_00241 or B21_00940 or B21_01360 or ompC

32. Agmatine transport via diffusion (extracellular to periplasm)
   Agmatine [extracellular] ⇌ Agmatine [periplasm]
   Genes: B21_00241 or B21_00940 or B21_01360 or ompC

33. Alpha-ketoglutarate transport via diffusion (extracellular to periplasm)
   2-Oxoglutarate [extracellular] ⇌ 2-Oxoglutarate [periplasm]
   Genes: B21_00241 or B21_00940 or B21_01360 or ompC

34. D-alanyl-D-alanine (DalaDala) transport via diffusion (extracellular to periplasm)
   D-Alanyl-D-alanine [extracellular] ⇌ D-Alanyl-D-alanine [periplasm]
   Genes: B21_00241 or B21_00940 or B21_01360 or ompC

35. L-alanine transport via diffusion (extracellular to periplasm)
   L-Alanine [extracellular] ⇌ L-Alanine [periplasm]
   Genes: B21_00241 or B21_00940 or B21_01360 or ompC

36. Allantoin transport via diffusion (extracellular to periplasm)
   Allantoin [extracellular] ⇌ Allantoin [periplasm]
   Genes: B21_00241 or B21_00940 or B21_01360 or ompC

37. Allose transport via diffusion (extracellular to periplasm)
   D-Allose [extracellular] ⇌ D-Allose [periplasm]
   Genes: B21_00241 or B21_00940 or B21_01360 or ompC

38. AMP transport via diffusion (extracellular to periplasm)
   AMP [extracellular] ⇌ AMP [periplasm]
   Genes: ompC or B21_00940 or B21_01360 or B21_00241

39. GlcNAc-anhMurNAc transport via diffusion (extracellular to periplasm)
   N-Acetyl-D-glucosamine(anhydrous)N-Acetylmuramic acid [extracellular] ⇌ N-Acetyl-D-glucosamine(anhydrous)N-Acetylmuramic acid [periplasm]
   Genes: B21_00241 or B21_00940 or B21_01360 or ompC

40. Arbutin transport via diffusion (extracellular to periplasm)
   Arbutin [extracellular] → Arbutin [periplasm]
   Genes: ompC or B21_01360 or B21_00241 or B21_00940

41. L-arabinose transport via diffusion (extracellular to periplasm)
   L-Arabinose [extracellular] ⇌ L-Arabinose [periplasm]
   Genes: B21_00241 or B21_00940 or B21_01360 or ompC

42. L-arginine transport via diffusion (extracellular to periplasm)
   L-Arginine [extracellular] ⇌ L-Arginine [periplasm]
   Genes: B21_00241 or B21_00940 or B21_01360 or ompC

43. L-ascorbate transport via diffusion (extracellular to periplasm)
   L-Ascorbate [extracellular] ⇌ L-Ascorbate [periplasm]
   Genes: B21_00241 or B21_00940 or B21_01360 or ompC

44. L-asparagine transport via diffusion (extracellular to periplasm)
   L-Asparagine [extracellular] ⇌ L-Asparagine [periplasm]
   Genes: B21_00241 or B21_00940 or B21_01360 or ompC

45. Arsenite transport via diffusion (extracellular to periplasm)
   arsenite [extracellular] ⇌ arsenite [periplasm]
   Genes: B21_00241 or B21_00940 or B21_01360 or ompC

46. L-aspartate transport via diffusion (extracellular to periplasm)
   L-Aspartate [extracellular] ⇌ L-Aspartate [periplasm]
   Genes: B21_00241 or B21_00940 or B21_01360 or ompC

47. Beta-alanine transport via diffusion (extracellular to periplasm)
   beta-Alanine [extracellular] ⇌ beta-Alanine [periplasm]
   Genes: B21_00241 or B21_00940 or B21_01360 or ompC

48. Biotin transport via diffusion (extracellular to periplasm)
   Biotin [extracellular] ⇌ Biotin [periplasm]
   Genes: ompC or B21_01360 or B21_00241 or B21_00940

49. Butanesulfonate transport via diffusion (extracellular to periplasm)
   butanesulfonate [extracellular] ⇌ butanesulfonate [periplasm]
   Genes: B21_00241 or B21_00940 or B21_01360 or ompC

50. Butyrate transport via diffusion (extracellular to periplasm)
   Butyrate (n-C4:0) [extracellular] ⇌ Butyrate (n-C4:0) [periplasm]
   Genes: B21_00241 or B21_00940 or B21_01360 or ompC

51. Calcium (Ca+2) transport via diffusion (extracellular to periplasm), EC 3.6.3.8
   Calcium [extracellular] ⇌ Calcium [periplasm]
   Genes: B21_00241 or B21_00940 or B21_01360 or ompC

52. Cadmium (Cd+2) transport via diffusion (extracellular to periplasm)
   Cadmium [extracellular] ⇌ Cadmium [periplasm]
   Genes: B21_00241 or B21_00940 or B21_01360 or ompC

53. L-Cysteinylglycine transport via diffusion (extracellular to periplasm)
   Cys-Gly [extracellular] ⇌ Cys-Gly [periplasm]
   Genes: B21_00241 or B21_00940 or B21_01360 or ompC

54. Choline transport via diffusion (extracellular to periplasm)
   Choline [extracellular] ⇌ Choline [periplasm]
   Genes: B21_00241 or B21_00940 or B21_01360 or ompC

55. Chitobiose transport via diffusion (extracellular to periplasm)
   N,N'-diacetylchitobiose [extracellular] ⇌ N,N'-diacetylchitobiose [periplasm]
   Genes: ompC or B21_00940 or B21_01360 or B21_00241

56. Citrate transport via diffusion (extracellular to periplasm)
   Citrate [extracellular] ⇌ Citrate [periplasm]
   Genes: B21_00241 or B21_00940 or B21_01360 or ompC

57. Chloride (Cl-1) transport via diffusion (extracellular to periplasm)
   Chloride [extracellular] ⇌ Chloride [periplasm]
   Genes: B21_00241 or B21_00940 or B21_01360 or ompC

58. CMP transport via diffusion (extracellular to periplasm)
   CMP [extracellular] ⇌ CMP [periplasm]
   Genes: B21_00241 or B21_00940 or B21_01360 or ompC

59. Chloramphenicol transport via diffusion (extracellular to periplasm)
   Chloramphenicol [extracellular] ⇌ Chloramphenicol [periplasm]
   Genes: B21_01360 or ompC or B21_00940 or B21_00241

60. CO2 transport via diffusion (extracellular to periplasm)
   CO2 [extracellular] ⇌ CO2 [periplasm]
   Genes: B21_00241 or B21_00940 or B21_01360 or ompC

61. Cobalt (Co+2) transport via diffusion (extracellular to periplasm)
   Co2+ [extracellular] ⇌ Co2+ [periplasm]
   Genes: B21_00241 or B21_00940 or B21_01360 or ompC

62. D-carnitine transport via diffusion (extracellular to periplasm)
   D-Carnitine [extracellular] ⇌ D-Carnitine [periplasm]
   Genes: B21_01360 or ompC or B21_00940 or B21_00241

63. L-carnitine transport via diffusion (extracellular to periplasm)
   L-Carnitine [extracellular] ⇌ L-Carnitine [periplasm]
   Genes: B21_00241 or B21_00940 or B21_01360 or ompC

64. Cytosine transport via diffusion (extracellular to periplasm)
   Cytosine [extracellular] ⇌ Cytosine [periplasm]
   Genes: B21_00241 or B21_00940 or B21_01360 or ompC

65. Copper (Cu+2) transport via diffusion (extracellular to periplasm)
   Cu2+ [extracellular] ⇌ Cu2+ [periplasm]
   Genes: ompC or B21_00241 or B21_00940 or B21_01360

66. Copper (Cu+1) transport via diffusion (extracellular to periplasm)
   Cu+ [extracellular] ⇌ Cu+ [periplasm]
   Genes: B21_00241 or B21_00940 or B21_01360 or ompC

67. Cyanide transport via diffusion (extracellular to periplasm)
   Hydrogen cyanide [extracellular] ⇌ Hydrogen cyanide [periplasm]
   Genes: B21_00241 or B21_00940 or B21_01360 or ompC

68. Cyanate transport via diffusion (extracellular to periplasm)
   Cyanate [extracellular] ⇌ Cyanate [periplasm]
   Genes: B21_00241 or B21_00940 or B21_01360 or ompC

69. D-cysteine transport via diffusion (extracellular to periplasm)
   D-Cysteine [extracellular] ⇌ D-Cysteine [periplasm]
   Genes: B21_00241 or B21_00940 or B21_01360 or ompC

70. L-cysteine transport via diffusion (extracellular to periplasm)
   L-Cysteine [extracellular] ⇌ L-Cysteine [periplasm]
   Genes: B21_00241 or B21_00940 or B21_01360 or ompC

71. Cytidine transport via diffusion (extracellular to periplasm)
   Cytidine [extracellular] ⇌ Cytidine [periplasm]
   Genes: B21_00241 or B21_00940 or B21_01360 or ompC

72. D-LACtex
   D-Lactate [extracellular] ⇌ D-Lactate [periplasm]
   Genes: B21_00241 or B21_00940 or B21_01360 or ompC

73. D-Alanine transport via diffusion (extracellular to periplasm)
   D-Alanine [extracellular] ⇌ D-Alanine [periplasm]
   Genes: B21_00241 or B21_00940 or B21_01360 or ompC

74. DAMP transport via diffusion (extracellular to periplasm)
   dAMP [extracellular] ⇌ dAMP [periplasm]
   Genes: B21_00241 or B21_00940 or B21_01360 or ompC

75. 1,5-Diaminopentane transport via diffusion (extracellular to periplasm)
   1,5-Diaminopentane [extracellular] ⇌ 1,5-Diaminopentane [periplasm]
   Genes: B21_00241 or B21_00940 or B21_01360 or ompC

76. Decanoate transport via diffusion (extracellular to periplasm)
   Decanoate (n-C10:0) [extracellular] ⇌ Decanoate (n-C10:0) [periplasm]
   Genes: B21_00241 or B21_00940 or B21_01360 or ompC

77. DCMP transport via diffusion (extracellular to periplasm)
   dCMP [extracellular] ⇌ dCMP [periplasm]
   Genes: B21_00241 or B21_00940 or B21_01360 or ompC

78. 2-dehydro-3-deoxy-D-gluconate transport via diffusion (extracellular to periplasm)
   2-Dehydro-3-deoxy-D-gluconate [extracellular] ⇌ 2-Dehydro-3-deoxy-D-gluconate [periplasm]
   Genes: B21_00940 or B21_01360 or ompC or B21_00241

79. DGMP transport via diffusion (extracellular to periplasm)
   dGMP [extracellular] ⇌ dGMP [periplasm]
   Genes: B21_00241 or B21_00940 or B21_01360 or ompC

80. Deoxyguanosine transport via diffusion (extracellular to periplasm)
   Deoxyguanosine [extracellular] ⇌ Deoxyguanosine [periplasm]
   Genes: B21_00241 or B21_00940 or B21_01360 or ompC

81. Dihydroxyacetone transport via diffusion (extracellular to periplasm)
   Dihydroxyacetone [extracellular] ⇌ Dihydroxyacetone [periplasm]
   Genes: B21_00241 or B21_00940 or B21_01360 or ompC

82. DIMP transport via diffusion (extracellular to periplasm)
   dIMP [extracellular] ⇌ dIMP [periplasm]
   Genes: B21_00241 or B21_00940 or B21_01360 or ompC

83. Deoxyinosine transport via diffusion (extracellular to periplasm)
   Deoxyinosine [extracellular] ⇌ Deoxyinosine [periplasm]
   Genes: B21_00241 or B21_00940 or B21_01360 or ompC

84. Dimethyl sulfoxide transport via diffusion (extracellular to periplasm)
   Dimethyl sulfoxide [extracellular] ⇌ Dimethyl sulfoxide [periplasm]
   Genes: B21_00241 or B21_00940 or B21_01360 or ompC

85. Dimethyl sulfide transport via diffusion (extracellular to periplasm)
   Dimethyl sulfide [extracellular] ⇌ Dimethyl sulfide [periplasm]
   Genes: B21_00241 or B21_00940 or B21_01360 or ompC

86. Dopamine transport via diffusion (extracellular to periplasm)
   Dopamine [extracellular] ⇌ Dopamine [periplasm]
   Genes: B21_00241 or B21_00940 or B21_01360 or ompC

87. Doxorubicin transport via diffusion (extracellular to periplasm)
   doxorubicin [extracellular] ⇌ doxorubicin [periplasm]
   Genes: B21_01360 or ompC or B21_00940 or B21_00241

88. D-serine transport via diffusion (extracellular to periplasm)
   D-Serine [extracellular] ⇌ D-Serine [periplasm]
   Genes: B21_00241 or B21_00940 or B21_01360 or ompC

89. DTMP transport via diffusion (extracellular to periplasm)
   dTMP [extracellular] ⇌ dTMP [periplasm]
   Genes: B21_00241 or B21_00940 or B21_01360 or ompC

90. DUMP transport via diffusion (extracellular to periplasm)
   dUMP [extracellular] ⇌ dUMP [periplasm]
   Genes: B21_00241 or B21_00940 or B21_01360 or ompC

91. Ethanolamine transport via diffusion (extracellular)
   Ethanolamine [extracellular] ⇌ Ethanolamine [periplasm]
   Genes: B21_00241 or B21_00940 or B21_01360 or ompC

92. Ethanesulfonate transport via diffusion (extracellular to periplasm)
   ethanesulfonate [extracellular] ⇌ ethanesulfonate [periplasm]
   Genes: B21_00241 or B21_00940 or B21_01360 or ompC

93. Ethanol transport via diffusion (extracellular to periplasm)
   Ethanol [extracellular] ⇌ Ethanol [periplasm]
   Genes: B21_00241 or B21_00940 or B21_01360 or ompC

94. Fructose 6-phosphate transport via diffusion (extracellular to periplasm)
   D-Fructose 6-phosphate [extracellular] ⇌ D-Fructose 6-phosphate [periplasm]
   Genes: B21_00241 or B21_00940 or B21_01360 or ompC

95. Formaldehyde transport via diffusion (extracellular to periplasm)
   Formaldehyde [extracellular] ⇌ Formaldehyde [periplasm]
   Genes: B21_00241 or B21_00940 or B21_01360 or ompC

96. Iron (II) transport via diffusion (extracellular to periplasm)
   Fe2+ [extracellular] ⇌ Fe2+ [periplasm]
   Genes: B21_00241 or B21_00940 or B21_01360 or ompC

97. Iron (III) transport via diffusion (extracellular to periplasm)
   Fe3+ [extracellular] ⇌ Fe3+ [periplasm]
   Genes: B21_00241 or B21_00940 or B21_01360 or ompC

98. Formate transport via diffusion (extracellular to periplasm)
   Formate [extracellular] ⇌ Formate [periplasm]
   Genes: B21_00241 or B21_00940 or B21_01360 or ompC

99. Fructoselysine transporter via diffusion (extracellular)
   fructoselysine [extracellular] ⇌ fructoselysine [periplasm]
   Genes: B21_00241 or B21_00940 or B21_01360 or ompC

100. D-fructuronate transport via diffusion (extracellular)
   D-Fructuronate [extracellular] ⇌ D-Fructuronate [periplasm]
   Genes: B21_00241 or B21_00940 or B21_01360 or ompC

101. D-fructose transport via diffusion (extracellular to periplasm)
   D-Fructose [extracellular] ⇌ D-Fructose [periplasm]
   Genes: B21_00241 or B21_00940 or B21_01360 or ompC

102. L-fucose transport via diffusion (extracellular to periplasm)
   L-Fucose [extracellular] ⇌ L-Fucose [periplasm]
   Genes: B21_00241 or B21_00940 or B21_01360 or ompC

103. Fumarate transport via diffusion (extracellular to periplasm)
   Fumarate [extracellular] ⇌ Fumarate [periplasm]
   Genes: B21_00241 or B21_00940 or B21_01360 or ompC

104. Fusidic acid transport via diffusion (extracellular to periplasm)
   fusidic acid [extracellular] ⇌ fusidic acid [periplasm]
   Genes: B21_01360 or ompC or B21_00940 or B21_00241

105. D-glucose 1-phosphate transport via diffusion
   D-Glucose 1-phosphate [extracellular] ⇌ D-Glucose 1-phosphate [periplasm]
   Genes: B21_00241 or B21_00940 or B21_01360 or ompC

106. Glycero-3-phosphocholine transport via diffusion (extracellular to periplasm)
   sn-Glycero-3-phosphocholine [extracellular] ⇌ sn-Glycero-3-phosphocholine [periplasm]
   Genes: B21_00241 or B21_00940 or B21_01360 or ompC

107. Glycero-3-phosphoethanolamine transport via diffusion (extracellular to periplasm)
   sn-Glycero-3-phosphoethanolamine [extracellular] ⇌ sn-Glycero-3-phosphoethanolamine [periplasm]
   Genes: B21_00940 or B21_01360 or ompC or B21_00241

108. Glycerophoglycerol transport via diffusion (extracellular to periplasm)
   Glycerophosphoglycerol [extracellular] ⇌ Glycerophosphoglycerol [periplasm]
   Genes: B21_00241 or B21_00940 or B21_01360 or ompC

109. Glycero-3-phospho-1-inositol transport via diffusion (extracellular to periplasm)
   sn-Glycero-3-phospho-1-inositol [extracellular] ⇌ sn-Glycero-3-phospho-1-inositol [periplasm]
   Genes: B21_00241 or B21_00940 or B21_01360 or ompC

110. Glycerophosphserine transport via diffusion (extracellular to periplasm)
   Glycerophosphoserine [extracellular] ⇌ Glycerophosphoserine [periplasm]
   Genes: B21_00241 or B21_00940 or B21_01360 or ompC

111. Glucose 6-phosphate transport via diffusion (extracellular to periplasm)
   D-Glucose 6-phosphate [extracellular] ⇌ D-Glucose 6-phosphate [periplasm]
   Genes: B21_00241 or B21_00940 or B21_01360 or ompC

112. D-galactose 1-phosphate transport via diffusion (extracellular to periplasm)
   alpha-D-Galactose 1-phosphate [extracellular] ⇌ alpha-D-Galactose 1-phosphate [periplasm]
   Genes: B21_00241 or B21_00940 or B21_01360 or ompC

113. Beta D-galactose transport via diffusion (extracellular to periplasm)
   beta D-Galactose [extracellular] ⇌ beta D-Galactose [periplasm]
   Genes: B21_00241 or B21_00940 or B21_01360 or ompC

114. L-galactonate transport via diffusion (extracellular to periplasm)
   L-Galactonate [extracellular] ⇌ L-Galactonate [periplasm]
   Genes: ompC or B21_01360 or B21_00940 or B21_00241

115. D-galactonate transport via diffusion (extracellular to periplasm)
   D-Galactonate [extracellular] ⇌ D-Galactonate [periplasm]
   Genes: B21_00241 or B21_00940 or B21_01360 or ompC

116. D-galactarte transport via diffusion (extracellular to periplasm)
   D-Galactarate [extracellular] ⇌ D-Galactarate [periplasm]
   Genes: B21_00241 or B21_00940 or B21_01360 or ompC

117. Galactitol transport via diffusion (extracellular to periplasm)
   Galactitol [extracellular] ⇌ Galactitol [periplasm]
   Genes: B21_00241 or B21_00940 or B21_01360 or ompC

118. D-galacturonate transport via diffusion (extracellular to periplasm)
   D-Galacturonate [extracellular] ⇌ D-Galacturonate [periplasm]
   Genes: B21_00241 or B21_00940 or B21_01360 or ompC

119. D-galactose transport via diffusion (extracellular to periplasm)
   D-Galactose [extracellular] ⇌ D-Galactose [periplasm]
   Genes: B21_00241 or B21_00940 or B21_01360 or ompC

120. D-glucosamine 6-phosphate transport via diffusion (extracellular to periplasm)
   D-Glucosamine 6-phosphate [extracellular] ⇌ D-Glucosamine 6-phosphate [periplasm]
   Genes: B21_00241 or B21_00940 or B21_01360 or ompC

121. D-glucosamine transport via diffusion (extracellular to periplasm)
   D-Glucosamine [extracellular] ⇌ D-Glucosamine [periplasm]
   Genes: B21_00241 or B21_00940 or B21_01360 or ompC

122. Gamma-butyrobetaine transport via diffusion (extracellular to periplasm)
   gamma-butyrobetaine [extracellular] ⇌ gamma-butyrobetaine [periplasm]
   Genes: B21_00241 or B21_00940 or B21_01360 or ompC

123. GDP transport via diffusion (extracellular to periplasm)
   GDP [extracellular] ⇌ GDP [periplasm]
   Genes: B21_01360 or ompC or B21_00940 or B21_00241

124. D-gluconate transport via diffusion (extracellular to periplasm)
   D-Gluconate [extracellular] ⇌ D-Gluconate [periplasm]
   Genes: B21_00241 or B21_00940 or B21_01360 or ompC

125. D-glucarate transport via diffusion (extracellular to periplasm)
   D-Glucarate [extracellular] ⇌ D-Glucarate [periplasm]
   Genes: B21_00241 or B21_00940 or B21_01360 or ompC

126. D-glucuronate 1-phosphate transport via diffusion (extracellular to periplasm)
   D-Glucuronate 1-phosphate [extracellular] ⇌ D-Glucuronate 1-phosphate [periplasm]
   Genes: B21_00241 or B21_00940 or B21_01360 or ompC

127. D-glucuronat transport via diffusion (extracellular to periplasm)
   D-Glucuronate [extracellular] ⇌ D-Glucuronate [periplasm]
   Genes: B21_00241 or B21_00940 or B21_01360 or ompC

128. Glucose transport via diffusion (extracellular to periplasm)
   D-Glucose [extracellular] ⇌ D-Glucose [periplasm]
   Genes: B21_00241 or B21_00940 or B21_01360 or ompC

129. L-glutamine transport via diffusion (extracellular to periplasm)
   L-Glutamine [extracellular] ⇌ L-Glutamine [periplasm]
   Genes: B21_00241 or B21_00940 or B21_01360 or ompC

130. L-glutamate transport via diffusion (extracellular to periplasm)
   L-Glutamate [extracellular] ⇌ L-Glutamate [periplasm]
   Genes: B21_00241 or B21_00940 or B21_01360 or ompC

131. Glyceraldehyde transport via diffusion (extracellular to periplasm)
   D-Glyceraldehyde [extracellular] ⇌ D-Glyceraldehyde [periplasm]
   Genes: B21_00241 or B21_00940 or B21_01360 or ompC

132. Glycine betaine transport via diffusion (extracellular to periplasm)
   Glycine betaine [extracellular] ⇌ Glycine betaine [periplasm]
   Genes: B21_00241 or B21_00940 or B21_01360 or ompC

133. Glycerol-2-phosphate transport via diffusion (extracellular to periplasm)
   Glycerol 2-phosphate [extracellular] ⇌ Glycerol 2-phosphate [periplasm]
   Genes: ompC or B21_00241 or B21_00940 or B21_01360